Terpenoid backbone biosynthesis in Corynebacterium aurimucosum ATCC 700975
Subsystem of 548476.3 (emmamglass/ProbioticsAndWomensHealth), a genome-scale metabolic model of Corynebacterium aurimucosum ATCC 700975. It holds 13 reactions and 11 genes.
The model file names no subsystems; reactions are grouped by the subsystem or pathway that their identifiers have in BiGG, VMH, KEGG or MetaCyc, so a group may be only a fragment of its pathway.
The model names genes by KEGG entries, such as car:cauri_1552. These are probably homologs, not this organism's own genes.

1. 1-Deoxy-D-xylulose-5-phosphate isomeroreductase, EC 1.1.1.267
   2-C-methyl-D-erythritol4-phosphate + NADP <-> 1-deoxy-D-xylulose5-phosphate + NADPH + H+  (cytosol)
   Genes: car:cauri_1552

2. 2-C-methyl-D-erythritol 2,4-cyclodiphosphate synthase, EC 4.6.1.12
   2-C-methyl-D-erythritol2-4-cyclodiphosphate + CMP -> 2-phospho-4--cytidine5-diphospho-2-C-methyl-D-erythritol  (cytosol)
   Genes: car:cauri_2214

3. Cdp-Me Kinase, EC 2.7.1.148
   4--cytidine5-diphospho-2-C-methyl-D-erythritol + ATP <-> ADP + H+ + 2-phospho-4--cytidine5-diphospho-2-C-methyl-D-erythritol  (cytosol)
   Genes: car:cauri_0851

4. (E)-4-hydroxy-3-methylbut-2-en-1-yl-diphosphate:oxidized ferredoxin, EC 1.17.7.1
   2 H+ + 2-C-methyl-D-erythritol2-4-cyclodiphosphate + 2 Reducedferredoxin <-> H2O + 1-Hydroxy-2-methyl-2-butenyl 4-diphosphate + 2 Oxidizedferredoxin  (cytosol)
   Genes: car:cauri_1550

5. (E)-4-hydroxy-3-methylbut-2-en-1-yl diphosphate reductase, EC 1.17.1.2
   1-Hydroxy-2-methyl-2-butenyl 4-diphosphate + NADH + H+ -> DMAPP + H2O + NAD  (cytosol)
   Genes: car:cauri_0943 or mtho:MOTHE_c13140

6. Isopentenylpyrophosphate Isomerase, EC 5.3.3.2
   Isopentenyldiphosphate <-> DMAPP  (cytosol)
   Genes: car:cauri_1819

7. (2E,6E)-farnesyl diphosphate synthetase, EC 2.5.1.1
   Isopentenyldiphosphate + DMAPP -> PPi + H+ + Geranyldiphosphate  (cytosol)
   Genes: car:cauri_1683

8. Z-farnesyl diphosphate synthase, EC 2.5.1.68
   Isopentenyldiphosphate + Geranyldiphosphate -> (2Z,6E)-Farnesyl diphosphate + PPi + H+  (cytosol)
   Genes: car:cauri_0927

9. (2E,6E)-farnesyl diphosphate synthase, EC 2.5.1.10
   Isopentenyldiphosphate + Geranyldiphosphate -> PPi + H+ + Farnesyldiphosphate  (cytosol)
   Genes: car:cauri_1683

10. Heppp Synthase, EC 2.5.1.30
   4 Isopentenyldiphosphate + Farnesyldiphosphate -> all-trans-Heptaprenyl diphosphate + 4 PPi + 4 H+  (cytosol)
   Genes: car:cauri_0350

11. Trans,Trans-Farnesyl-Diphosphate:Isopentenyl-Diphosphate Farnesyltranstransferase, EC 2.5.1.29
   Isopentenyldiphosphate + Farnesyldiphosphate -> PPi + H+ + Geranylgeranyl diphosphate  (cytosol)
   Genes: car:cauri_1683

12. (E)-4-hydroxy-3-methylbut-2-en-1-yl diphosphate reductase, EC 1.17.1.2
   NADPH + H+ + 1-Hydroxy-2-methyl-2-butenyl 4-diphosphate -> H2O + NADP + Isopentenyldiphosphate  (cytosol)
   Genes: car:cauri_0943 or mtho:MOTHE_c13140

13. Di-Trans,Poly-Cis-Decaprenyl-Diphosphate:Isopentenyl-Diphosphate, EC 2.5.1.31
   trans,trans,cis-Geranylgeranyl diphosphate + 7 Isopentenyldiphosphate -> 7 PPi + 7 H+ + Bactoprenyl diphosphate  (cytosol)
   Genes: car:cauri_1802